Pathway: Glycerolipid metabolism - Streptomyces sp. Mg1
KEGG pathway strm00561
Organism: Streptomyces sp. Mg1 (Prokaryotes > Bacteria > Actinomycetota > Streptomyces)
Genes are placed on KEGG's reference pathway by orthology. The organism may not use every step.
Class: Metabolism > Lipid metabolism

Acylglycerol degradation (module M00098, partly present)
(1) Triacylglycerol => 1,2-Diacyl-sn-glycerol. Triacylglycerol + H2O <=> 1,2-Diacyl-sn-glycerol + Fatty acid (R02250, EC 3.1.1.3). Catalysed by triacylglycerol lipase: M444_12100.
(2) 1,2-Diacyl-sn-glycerol => 1-Acylglycerol. 1,2-Diacyl-sn-glycerol + H2O <=> 1-Acylglycerol + Fatty acid (R02687, EC 3.1.1.3). Catalysed by triacylglycerol lipase: M444_12100.
(3) 1-Acylglycerol => Glycerol. Reaction R01351. No gene is listed for this step.

Further reactions
* 1-Acyl-sn-glycerol 3-phosphate => Phosphatidate. Phosphatidate + CoA <=> 1-Acyl-sn-glycerol 3-phosphate + Acyl-CoA (R02241, EC 2.3.1.51). Catalysed by 1-acyl-sn-glycerol-3-phosphate acyltransferase: M444_09125, M444_08195, M444_28650, M444_10870.
* 1,2-Diacyl-sn-glycerol => Triacylglycerol. Triacylglycerol + CoA <=> 1,2-Diacyl-sn-glycerol + Acyl-CoA (R02251, EC 2.3.1.20). Catalysed by wax synthase / diacylglycerol O-acyltransferase: M444_06555.
* sn-Glycerol 3-phosphate => Glycerol. sn-Glycerol 3-phosphate + H2O <=> Glycerol + Orthophosphate (R00841, EC 3.1.3.21). Catalysed by glycerol-1-phosphatase: M444_09300.
* Glycerol => sn-Glycerol 3-phosphate. ATP + Glycerol <=> ADP + sn-Glycerol 3-phosphate (R00847, EC 2.7.1.30). Catalysed by glycerol kinase: glpK (M444_08640), glpK (M444_03770).
* 1,2-Diacyl-sn-glycerol => Phosphatidate. ATP + 1,2-Diacyl-sn-glycerol <=> ADP + Phosphatidate (R02240, EC 2.7.1.107). Catalysed by diacylglycerol kinase (ATP): M444_08490.
* Digalactosyl-diacylglycerol => 1,2-Diacyl-3-beta-D-galactosyl-sn-glycerol. Digalactosyl-diacylglycerol + H2O <=> 1,2-Diacyl-3-beta-D-galactosyl-sn-glycerol + D-Galactose (R04470, EC 3.2.1.22). Catalysed by alpha-galactosidase: M444_06680.
* Glycerone => Glycerone phosphate. Phosphoenolpyruvate + Glycerone <=> Pyruvate + Glycerone phosphate (R01012, EC 2.7.1.121). Catalysed by phosphoenolpyruvate---glycerone phosphotransferase subunit DhaK: M444_03760; phosphoenolpyruvate---glycerone phosphotransferase subunit DhaL: M444_06165; phosphoenolpyruvate---glycerone phosphotransferase subunit DhaM: M444_06170.
* D-Glyceraldehyde <=> D-Glycerate. D-Glyceraldehyde + NAD+ + H2O <=> D-Glycerate + NADH + H+ (R01752, EC 1.2.1.3). Catalysed by aldehyde dehydrogenase (NAD+): M444_08865, M444_07555, M444_19435, M444_28055, M444_21565, M444_11760.
* D-Glycerate => 2-Phospho-D-glycerate. D-Glycerate + ATP <=> 2-Phospho-D-glycerate + ADP (R08572, EC 2.7.1.165). Catalysed by glycerate 2-kinase: M444_27545.
* Glycerol <=> D-Glyceraldehyde. Glycerol + NADP+ <=> D-Glyceraldehyde + NADPH + H+ (R01041, EC 1.1.1.2). Catalysed by alcohol dehydrogenase (NADP+): M444_21710.
